Arginine and proline metabolism in Syntrophus aciditrophicus (strain SB)
Subsystem of Path2Models BMID000000140241, a genome-scale metabolic model of Syntrophus aciditrophicus (strain SB). It holds 44 reactions and 76 genes.
The model assigns no subsystems; reactions are grouped by the KEGG pathway of their KEGG reaction, so a group may be only a fragment of its pathway. Arrows are two-way because the pipeline did not curate directions.

- L-argininium(1+) + fumarate(2-) <-> (N(omega)-L-arginino)succinate(1-) in the intracellular. 2-(Nomega-L-arginino)succinate arginine-lyase (fumarate-forming) (EC 4.3.2.1), encoded by SYN_02158 or MetaCyc_GHXT_1463_MONOMER.
- H(+) + diphosphate(3-) + AMP + (N(omega)-L-arginino)succinate(1-) <-> L-citrulline zwitterion + ATP + L-aspartate(1-) in the intracellular. L-Citrulline:L-aspartate ligase (AMP-forming) (EC 6.3.4.5), encoded by SYN_01390 or SYN_02157 or MetaCyc_GHXT_1410_MONOMER or MetaCyc_GHXT_1462_MONOMER.
- H(+) + L-citrulline zwitterion + phosphate <-> L-ornithinium(1+) + carbamoyl phosphate(2-) in the intracellular. Carbamoyl-phosphate:L-ornithine carbamoyltransferase (EC 2.1.3.3), encoded by SYN_02156 or MetaCyc_GHXT_1461_MONOMER.
- H2O + N(2)-acetyl-L-ornithine zwitterion <-> L-ornithinium(1+) + acetate in the intracellular. N2-Acetyl-L-ornithine amidohydrolase (EC 3.5.1.14, 3.5.1.16), encoded by SYN_00326 or SYN_01035 or MetaCyc_GHXT_2997_MONOMER.
- L-ornithinium(1+) + N-acetyl-L-glutamate(2-) <-> N(2)-acetyl-L-ornithine zwitterion + L-glutamate in the intracellular. N2-Acetyl-L-ornithine:L-glutamate N-acetyltransferase (EC 2.3.1.35), encoded by SYN_01035 or SYN_00326 or MetaCyc_GHXT_1619_MONOMER.
- 2-oxoglutarate + N(2)-acetyl-L-ornithine zwitterion <-> 2-acetamido-5-oxopentanoate + L-glutamate in the intracellular. N2-Acetyl-L-ornithine:2-oxoglutarate aminotransferase (EC 2.6.1.11), encoded by SYN_00570 or SYN_02155 or MetaCyc_GHXT_1146_MONOMER or MetaCyc_GHXT_1460_MONOMER.
- H(+) + N-acetyl-L-gamma-glutamyl phosphate(3-) + NADPH <-> 2-acetamido-5-oxopentanoate + NADP(+) + phosphate in the intracellular. N-acetyl-L-glutamate-5-semialdehyde:NADP+ 5-oxidoreductase (phosphrylating) (EC 1.2.1.38), encoded by SYN_00234 or MetaCyc_GHXT_347_MONOMER.
- H2O + NADP(+) + L-glutamate <-> H(+) + NH4(+) + 2-oxoglutarate + NADPH in the intracellular. L-Glutamate:NADP+ oxidoreductase (deaminating) (EC 1.4.1.13, 1.4.1.2, 1.4.1.3, 1.4.1.4), encoded by SYN_01242 or SYN_02382 or SYN_00606 or SYN_00908 or SYN_01630 or SYN_02937 or MetaCyc_GHXT_171_MONOMER or MetaCyc_GHXT_174_MONOMER or MetaCyc_GHXT_2418_MONOMER or MetaCyc_GHXT_2962_MONOMER or MetaCyc_GHXT_3097_MONOMER or MetaCyc_GHXT_3098_MONOMER or MetaCyc_GHXT_3099_MONOMER or MetaCyc_GHXT_2523_MONOMER.
- H2O + NAD(+) + L-glutamate <-> H(+) + NADH(2-) + NH4(+) + 2-oxoglutarate in the intracellular. L-glutamate:NAD+ oxidoreductase (deaminating) (EC 1.4.1.2, 1.4.1.3, 1.4.1.4), encoded by SYN_01242 or SYN_02382 or SYN_00606 or SYN_00908 or SYN_01630 or SYN_02937.
- 2-oxoglutarate + 4-hydroxy-L-glutamate(1-) <-> L-glutamate + D-4-hydroxy-2-oxoglutarate in the intracellular. L-erythro-4-hydroxyglutamate:2-oxoglutarate aminotransferase (EC 2.6.1.1, 2.6.1.23), encoded by SYN_00908 or SYN_02937.
- pyruvate + glyoxylate <-> D-4-hydroxy-2-oxoglutarate in the intracellular. D-4-Hydroxy-2-oxoglutarate glyoxylate-lyase (EC 4.1.1.3, 4.1.2.14, 4.1.3.16), encoded by SYN_00115 or SYN_01431.
- 4-hydroxy-L-glutamate(1-) + oxaloacetate <-> D-4-hydroxy-2-oxoglutarate + D-aspartate(1-) in the intracellular. D-Aspartate:2-oxoglutarate aminotransferase (EC 2.6.1.21), encoded by SYN_00908 or SYN_02937.
- H(+) + L-glutamine zwitterion + ADP + phosphate <-> NH4(+) + ATP + L-glutamate in the intracellular. L-Glutamate:ammonia ligase (ADP-forming) (EC 6.3.1.2), encoded by SYN_01613 or SYN_01628 or MetaCyc_GHXT_3100_MONOMER or MetaCyc_GHXT_3114_MONOMER.
- H(+) + CoA + N-acetyl-L-glutamate(2-) <-> acetyl-CoA(4-) + L-glutamate in the intracellular. acetyl-CoA:L-glutamate N-acetyltransferase (EC 2.1.4.1, 2.3.1.1), encoded by SYN_01035 or SYN_02861 or MetaCyc_GHXT_1339_MONOMER or MetaCyc_GHXT_1619_MONOMER.
- ATP + L-glutamate <-> L-gamma-glutamyl phosphate(2-) + ADP in the intracellular. ATP:L-glutamate 5-phosphotransferase (EC 2.7.2.11), encoded by SYN_01350 or MetaCyc_GHXT_722_MONOMER.
- H(+) + L-gamma-glutamyl phosphate(2-) + NADPH <-> L-glutamic 5-semialdehyde zwitterion + NADP(+) + phosphate in the intracellular. L-glutamate-5-semialdehyde:NADP+ 5-oxidoreductase (phosphorylating) (EC 1.2.1.41), encoded by SYN_02002 or MetaCyc_GHXT_1814_MONOMER.
- H(+) + H2O + (S)-1-pyrroline-5-carboxylate <-> L-glutamic 5-semialdehyde zwitterion in the intracellular. R03314, no gene assigned.
- 2 H(+) + (S)-1-pyrroline-5-carboxylate + NADPH <-> L-proline + NADP(+) in the intracellular. L-Proline:NADP+ 5-oxidoreductase (EC 1.5.1.2), encoded by SYN_02197 or MetaCyc_GHXT_1777_MONOMER.
- H(+) + H(+) + NADPH + 1-pyrroline-3-hydroxy-5-carboxylate <-> NADP(+) + trans-4-hydroxy-L-proline zwitterion in the intracellular. trans-4-Hydroxy-L-proline:NADP+ 5-oxidoreductase (EC 1.5.1.12, 1.5.1.2), encoded by SYN_02197.
- H(+) + H(+) + NADH(2-) + 1-pyrroline-3-hydroxy-5-carboxylate <-> NAD(+) + trans-4-hydroxy-L-proline zwitterion in the intracellular. trans-4-Hydroxy-L-proline:NAD+ 5-oxidoreductase (EC 1.5.1.12, 1.5.1.2), encoded by SYN_02197.
- H(+) + FADH2 + 1-pyrroline-3-hydroxy-5-carboxylate <-> trans-4-hydroxy-L-proline zwitterion + FAD in the intracellular. trans-4-Hydroxy-L-proline:(acceptor) oxidoreductase (EC 1.5.-.-, 1.5.1.12, 1.5.99.8), encoded by SYN_02197.
- H(+) + H(+) + NADH(2-) + (S)-1-pyrroline-5-carboxylate <-> L-proline + NAD(+) in the intracellular. L-Proline:NAD+ 5-oxidoreductase (EC 1.5.1.2, 1.5.99.8), encoded by SYN_02197.
- H2O + 4-ammoniobutanal + NAD(+) <-> 2 H(+) + NADH(2-) + 4-aminobutanoate in the intracellular. 4-aminobutanal:NAD+ 1-oxidoreductase (EC 1.2.1.-, 1.2.1.19, 1.2.1.3), encoded by SYN_00265.
- H2O + 4-ammoniobutanal + NADP(+) <-> 2 H(+) + 4-aminobutanoate + NADPH in the intracellular. 4-Aminobutyraldehyde:NAD+ oxidoreductase (EC 1.2.1.3), encoded by SYN_00265.
- 2 H(+) + NADH(2-) + 4-acetamidobutanoate <-> 4-acetamidobutanal + H2O + NAD(+) in the intracellular. N4-Acetylaminobutanal:NAD+ oxidoreductase (EC 1.2.1.3), encoded by SYN_00265 or MetaCyc_GHXT_487_MONOMER or MetaCyc_GHXT_1423_MONOMER or MetaCyc_GHXT_1446_MONOMER or MetaCyc_GHXT_1449_MONOMER or MetaCyc_GHXT_2907_MONOMER.
- 2 H(+) + NADH(2-) + N-(3-carboxylatopropanoyl)-L-glutamate(3-) <-> N-succinyl-L-glutamic 5-semialdehyde(2-) + H2O + NAD(+) in the intracellular. N-succinyl-L-glutamate 5-semialdehyde:NAD+ oxidoreductase (EC 1.2.1.71), encoded by MetaCyc_GHXT_487_MONOMER or MetaCyc_GHXT_1423_MONOMER or MetaCyc_GHXT_1449_MONOMER or MetaCyc_GHXT_2907_MONOMER.
- N(2)-succinyl-L-ornithinate(1-) + 2-oxoglutarate <-> N-succinyl-L-glutamic 5-semialdehyde(2-) + L-glutamate in the intracellular. N2-succinyl-L-ornithine:2-oxoglutarate 5-aminotransferase (EC 2.6.1.81), encoded by MetaCyc_GHXT_1460_MONOMER.
- H2O + L-glutamine zwitterion <-> NH4(+) + L-glutamate in the intracellular. L-Glutamine amidohydrolase (EC 1.4.1.13, 1.4.7.1, 3.5.1.2, 3.5.1.38, 4.3.3.6, 6.3.5.4, 6.3.5.5), encoded by SYN_01613 or SYN_01628 or MetaCyc_GHXT_3046_MONOMER or MetaCyc_GHXT_171_MONOMER or MetaCyc_GHXT_228_MONOMER or MetaCyc_GHXT_2418_MONOMER or MetaCyc_GHXT_2652_MONOMER or MetaCyc_GHXT_2664_MONOMER or MetaCyc_GHXT_2962_MONOMER or MetaCyc_GHXT_3097_MONOMER or MetaCyc_GHXT_3098_MONOMER or MetaCyc_GHXT_3099_MONOMER or MetaCyc_GHXT_3101_MONOMER or MetaCyc_GHXT_3103_MONOMER.
- succinate(2-) + L-glutamate <-> N-(3-carboxylatopropanoyl)-L-glutamate(3-) + H2O in the intracellular. N-succinyl-L-glutamate amidohydrolase (EC 3.5.1.96), no gene assigned.
- 2 H(+) + carbamoyl phosphate(2-) + ADP <-> CO(2) + NH4(+) + ATP in the intracellular. ATP:carbamate phosphotransferase (EC 2.7.2.2), encoded by SYN_01213 or MetaCyc_GHXT_2495_MONOMER.
- H(+) + L-argininium(1+) <-> CO(2) + agmatinium(2+) in the intracellular. L-arginine carboxy-lyase (agmatine-forming) (EC 4.1.1.19), encoded by SYN_01184 or SYN_01365 or SYN_01577 or MetaCyc_GHXT_807_MONOMER or MetaCyc_GHXT_1127_MONOMER or MetaCyc_GHXT_2582_MONOMER.
- H2O + agmatinium(2+) <-> urea + putrescine in the intracellular. Agmatine amidinohydrolase (EC 3.5.3.11), encoded by SYN_01147.
- H(+) + spermidine(3+) + 5'-S-methyl-5'-thioadenosine <-> putrescine + S-adenosylmethioninaminium in the intracellular. S-adenosylmethioninamine:putrescine 3-aminopropyltransferase (EC 2.5.1.16), encoded by SYN_01347 or MetaCyc_GHXT_719_MONOMER.
- H(+) + 5'-S-methyl-5'-thioadenosine + spermine(4+) <-> spermidine(3+) + S-adenosylmethioninaminium in the intracellular. S-adenosylmethioninamine:spermidine 3-aminopropyltransferase (EC 2.5.1.16, 2.5.1.22), encoded by SYN_01347 or MetaCyc_GHXT_719_MONOMER.
- H(+) + S-adenosyl-L-methionine <-> CO(2) + S-adenosylmethioninaminium in the intracellular. S-adenosyl-L-methionine carboxy-lyase [(5-deoxy-5-adenosyl)(3-aminopropyl)methylsulfonium-forming] (EC 4.1.1.50), encoded by MetaCyc_GHXT_719_MONOMER.
- 2 H(+) + N-carbamoylputrescinium(1+) + H2O <-> putrescine + CO(2) + NH4(+) in the intracellular. N-Carbamoylputrescine amidohydrolase (EC 3.5.1.53), encoded by SYN_02392 or MetaCyc_GHXT_2934_MONOMER.
- 3 H(+) + carbamoyl phosphate(2-) + 2 ADP + phosphate <-> CO(2) + NH4(+) + H2O + 2 ATP in the intracellular. Carbon-dioxide:ammonia ligase (ADP-forming,carbamate-phosphorylating) (EC 6.3.4.16), encoded by SYN_01213.
- 2 H(+) + N(2)-(3-carboxylatopropionyl)-L-arginine(1-) + 2 H2O <-> N(2)-succinyl-L-ornithinate(1-) + CO(2) + 2 NH4(+) in the intracellular. N2-succinyl-L-arginine iminohydrolase (decarboxylating) (EC 2.6.1.69, 3.5.3.23), no gene assigned.
- H2O + agmatinium(2+) <-> N-carbamoylputrescinium(1+) + NH4(+) in the intracellular. Agmatine iminohydrolase (EC 3.5.3.12), encoded by SYN_02393 or MetaCyc_GHXT_2933_MONOMER.
- L-ornithinium(1+) <-> L-proline + NH4(+) in the intracellular. L-ornithine ammonia-lyase (cyclizing; L-proline-forming) (EC 4.3.1.12), no gene assigned.
- H(+) + AH2 + (S)-1-pyrroline-5-carboxylate <-> L-proline + an oxidized electron acceptor in the intracellular. L-proline:(acceptor) oxidoreductase (EC 1.5.99.8), encoded by SYN_02197.
- H2O + L-argininium(1+) <-> L-ornithinium(1+) + urea in the intracellular. L-Arginine amidinohydrolase (EC 3.5.3.1), encoded by MetaCyc_GHXT_390_MONOMER.
- H2O + N-acetyl-L-citrullinate <-> L-citrulline zwitterion + acetate in the intracellular. N-acetyl-L-citrulline amidohydrolase (EC 3.5.1.16, 3.5.1.-), encoded by SYN_00326 or MetaCyc_GHXT_2997_MONOMER.
- ATP + N-acetyl-L-glutamate(2-) <-> N-acetyl-L-gamma-glutamyl phosphate(3-) + ADP in the intracellular. ATP:N-acetyl-L-glutamate 5-phosphotransferase (EC 2.7.2.8), encoded by SYN_02154 or MetaCyc_GHXT_1459_MONOMER.

Genes: SYN_01213, MetaCyc_GHXT_2495_MONOMER, SYN_01390, SYN_02157, MetaCyc_GHXT_1410_MONOMER, MetaCyc_GHXT_1462_MONOMER, SYN_02158, MetaCyc_GHXT_1463_MONOMER, SYN_01242, SYN_02382, SYN_00606, SYN_00908, SYN_01630, SYN_02937, MetaCyc_GHXT_171_MONOMER, MetaCyc_GHXT_174_MONOMER, MetaCyc_GHXT_2418_MONOMER, MetaCyc_GHXT_2962_MONOMER, MetaCyc_GHXT_3097_MONOMER, MetaCyc_GHXT_3098_MONOMER, MetaCyc_GHXT_3099_MONOMER, MetaCyc_GHXT_2523_MONOMER, SYN_01613, SYN_01628, MetaCyc_GHXT_3100_MONOMER, MetaCyc_GHXT_3114_MONOMER, SYN_01347, MetaCyc_GHXT_719_MONOMER, SYN_02156, MetaCyc_GHXT_1461_MONOMER, SYN_01035, SYN_02861, MetaCyc_GHXT_1339_MONOMER, MetaCyc_GHXT_1619_MONOMER, SYN_02154, MetaCyc_GHXT_1459_MONOMER, SYN_00234, MetaCyc_GHXT_347_MONOMER, SYN_00570, SYN_02155, MetaCyc_GHXT_1146_MONOMER, MetaCyc_GHXT_1460_MONOMER, SYN_00326, MetaCyc_GHXT_2997_MONOMER, SYN_02197, MetaCyc_GHXT_1777_MONOMER, SYN_00115, SYN_01431, SYN_01184, SYN_01365, SYN_01577, MetaCyc_GHXT_807_MONOMER, MetaCyc_GHXT_1127_MONOMER, MetaCyc_GHXT_2582_MONOMER, SYN_01147, SYN_02393, MetaCyc_GHXT_2933_MONOMER, SYN_02392, MetaCyc_GHXT_2934_MONOMER, SYN_01350, MetaCyc_GHXT_722_MONOMER, SYN_02002, MetaCyc_GHXT_1814_MONOMER, SYN_00265, MetaCyc_GHXT_487_MONOMER, MetaCyc_GHXT_1423_MONOMER, MetaCyc_GHXT_1446_MONOMER, MetaCyc_GHXT_1449_MONOMER, MetaCyc_GHXT_2907_MONOMER, MetaCyc_GHXT_3046_MONOMER, MetaCyc_GHXT_228_MONOMER, MetaCyc_GHXT_2652_MONOMER, MetaCyc_GHXT_2664_MONOMER, MetaCyc_GHXT_3101_MONOMER, MetaCyc_GHXT_3103_MONOMER, MetaCyc_GHXT_390_MONOMER